One subsystem of 166 (SBRG/bigg_models), a genome-scale metabolic model of an organism or community that the file does not name: 3 reactions and 3 genes.

1. Piperideine dehydrogenase, EC 1.5.1
   2 H2O + Piperideine + NAD+ -> H+ + 5-Aminopentanoate + NADH  (cytosol)
   Genes: UM146_00725

2. Glutarate-semialdehyde:NAD+ oxidoreductase, EC 1.2.1.20
   NAD+ + 5-Oxopentanoate + H2O <-> 2 H+ + Glutarate + NADH  (cytosol)
   Genes: UM146_03285

3. Glutaryl-CoA synthetase, EC 6.2.1.6
   ATP + CoA + Glutarate -> ADP + Glutaryl-CoA + Phosphate  (cytosol)
   Genes: UM146_13980

Subsystem: Lysine Metabolism